A KEGG organism pathway
Organism: Methanosarcina mazei Go1 (Prokaryotes > Archaea > Methanobacteriota > Methanosarcina)
Genes are placed on KEGG's reference pathway by orthology. The organism may not use every step.

## Reaction sequence 1 (genes listed for only part of it)
Step 1: L-Glutamate => 4-Aminobutanoate. Reaction R00261. No gene is listed for this step.
Step 2: 4-Aminobutanoate <=> Succinate semialdehyde. 4-Aminobutanoate + 2-Oxoglutarate <=> Succinate semialdehyde + L-Glutamate (R01648, EC 2.6.1.19). Catalysed by 4-aminobutyrate aminotransferase: MM_0047.
Step 3: Succinate semialdehyde => Succinate. Succinate semialdehyde + NAD+ + H2O <=> Succinate + NADH + H+ (R00713, EC 1.2.1.16). Catalysed by succinate-semialdehyde dehydrogenase / glutarate-semialdehyde dehydrogenase: MM_2341. Alternatively: Succinate semialdehyde + NADP+ + H2O <=> Succinate + NADPH + H+ (R00714, EC 1.2.1.16, 1.2.1.79). Catalysed by succinate-semialdehyde dehydrogenase / glutarate-semialdehyde dehydrogenase: MM_2341.

## Further reactions
  Acetyl-CoA <=> Acetoacetyl-CoA. 2 Acetyl-CoA <=> CoA + Acetoacetyl-CoA (R00238, EC 2.3.1.9). Catalysed by acetyl-CoA C-acetyltransferase: MM_0870.
  Acetoacetyl-CoA + Acetyl-CoA => (S)-3-Hydroxy-3-methylglutaryl-CoA. (S)-3-Hydroxy-3-methylglutaryl-CoA + CoA <=> Acetyl-CoA + H2O + Acetoacetyl-CoA (R01978, EC 2.3.3.10). Catalysed by hydroxymethylglutaryl-CoA synthase: MM_0871.
  (R)-Malate <=> Pyruvate. (R)-Malate + NAD+ <=> Pyruvate + CO2 + NADH + H+ (R00215, EC 1.1.1.83). Catalysed by tartrate dehydrogenase/decarboxylase / D-malate dehydrogenase: MM_1489.
  Pyruvate => (S)-2-Acetolactate. (S)-2-Acetolactate + CO2 <=> 2 Pyruvate (R00226, EC 2.2.1.6). Catalysed by acetolactate synthase I/II/III large subunit: MM_2340, MM_2841, MM_0670; acetolactate synthase I/III small subunit: MM_0669.
  (S)-2-Acetolactate => (R)-Acetoin. (S)-2-Acetolactate <=> (R)-Acetoin + CO2 (R02948, EC 4.1.1.5). Catalysed by acetolactate decarboxylase: MM_0639.
  Pyruvate => Acetyl-CoA. 2 Reduced ferredoxin + Acetyl-CoA + CO2 + 2 H+ <=> 2 Oxidized ferredoxin + Pyruvate + CoA (R01196, EC 1.2.7.1, 1.2.7.11). Catalysed by pyruvate ferredoxin oxidoreductase alpha subunit: MM_1340; pyruvate ferredoxin oxidoreductase beta subunit: MM_1339; pyruvate ferredoxin oxidoreductase delta subunit: MM_1341; pyruvate ferredoxin oxidoreductase gamma subunit: MM_1342; 2-oxoglutarate/2-oxoacid ferredoxin oxidoreductase subunit alpha: MM_0420; 2-oxoglutarate/2-oxoacid ferredoxin oxidoreductase subunit beta: MM_0419.

## Compounds on the reference map, across all species
Pyruvate; Acetyl-CoA; L-Glutamate; 2-Oxoglutarate; Succinate; Succinyl-CoA; Fumarate; Methanol; Butanoyl-CoA; Acetoacetate; Acetone; Succinate semialdehyde; Butanoic acid; Acetoacetyl-CoA; 4-Aminobutanoate; (S)-3-Hydroxy-3-methylglutaryl-CoA; (R)-Malate; Diacetyl; (R)-Acetoin; Crotonoyl-CoA; 4-Hydroxybutanoic acid; (R)-3-Hydroxybutanoate; (S)-3-Hydroxybutanoyl-CoA; Maleic acid; Butanal; (S)-Acetoin; Propan-2-ol; Vinylacetyl-CoA; Glutaconyl-1-CoA; Butanoylphosphate; 2-Hydroxyglutarate; (R,R)-Butane-2,3-diol; (S,S)-Butane-2,3-diol; 2-Hydroxyglutaryl-CoA; (R)-3-Hydroxybutanoyl-CoA; (R)-3-((R)-3-Hydroxybutanoyloxy)butanoate; (S)-2-Acetolactate; 1-Butanol; Poly-beta-hydroxybutyrate; 3-Butynoate; 3-Butyn-1-al; 3-Butyn-1-ol; 4-Hydroxybutyryl-CoA; Methyl acetate; meso-2,3-Butanediol; Propane; Butane

The pathway described above: Butanoate metabolism - Methanosarcina mazei Go1
KEGG pathway mma00650
Class: Metabolism > Carbohydrate metabolism

## Related pathways
  Glycolysis / Gluconeogenesis; Citrate cycle (TCA cycle); Alanine, aspartate and glutamate metabolism; Arginine and proline metabolism; Pyruvate metabolism; Vitamin B6 metabolism
